# Peroxisome - Agrobacterium sp. 13-2099-1-2
KEGG pathway agrz04146
Organism: Agrobacterium sp. 13-2099-1-2 (Prokaryotes > Bacteria > Alphaproteobacteria > Agrobacterium)
The steps and any description are KEGG's general ones. This genome's genes are matched to them by orthology.
Class: Cellular Processes > Transport and catabolism

[Genes]
  A6U84_00405: long-chain fatty acid--CoA ligase [K01897; EC 6.2.1.3]
  nudC (A6U84_12460): (GenBank) NAD(+) diphosphatase [K03426; EC 3.6.1.22]
  A6U84_07320: NADP-dependent isocitrate dehydrogenase [K00031; EC 1.1.1.42]
  A6U84_16410: hydroxymethylglutaryl-CoA lyase [K01640; EC 4.1.3.4]
  catE (A6U84_22035): (GenBank) catalase C [K03781; EC 1.11.1.6]
  catE (A6U84_22495): (GenBank) catalase C [K03781; EC 1.11.1.6]
  A6U84_02500: superoxide dismutase [K04564; EC 1.15.1.1]
  A6U84_21195: superoxide dismutase [K04564; EC 1.15.1.1]
